One subsystem of JX_bin_31_pep (JianfengLiu1/Biohydrogen_GEMs_iMeta), a genome-scale metabolic model of an organism or community that the file does not name: 9 reactions and 7 genes.
The model file names no subsystems; reactions are grouped by the subsystem or pathway that their identifiers have in BiGG, VMH, KEGG or MetaCyc, so a group may be only a fragment of its pathway.

- L-2-Amino-3-oxobutanoate + H+ => Aminoacetone + CO2 in the cytosol. L-2-amino-3-oxobutanoate decarboxylation (spontaneous) (EC 1.1.1.381), spontaneous (no gene). Rhea 25653, 25654; KEGG R03758; MetaNetX MNXR95851.
- Aminoacetone + H+ + Nicotinamide adenine dinucleotide - reduced <=> 1-Aminopropan-2-ol + Nicotinamide adenine dinucleotide in the cytosol. Aminopropanol dehydrogenase reversible (EC 1.1.1.75, 2.3.1.37), encoded by JX_bin_31_GM001081. Rhea 16517, 16518; KEGG R03759; MetaNetX MNXR95894.
- L-Aspartate + ATP <=> 4-Phospho-L-aspartate + ADP in the cytosol. Aspartate kinase (EC 2.7.2.4), no gene assigned. Rhea 23776, 23777; KEGG R00480; MetaNetX MNXR96085.
- L-Aspartate 4-semialdehyde + Nicotinamide adenine dinucleotide phosphate + Phosphate <=> 4-Phospho-L-aspartate + H+ + Nicotinamide adenine dinucleotide phosphate - reduced in the cytosol. Aspartate-semialdehyde dehydrogenase (EC 1.2.1.11), encoded by JX_bin_31_GM000260. Rhea 24284, 24285; KEGG R02291; MetaNetX MNXR96039.
- LL-2,6-Diaminoheptanedioate <=> Meso-2,6-Diaminoheptanedioate in the cytosol. Diaminopimelate epimerase (EC 5.1.1.7), encoded by JX_bin_31_GM001165. Rhea 15393, 15394; KEGG R02735; MetaNetX MNXR97143.
- Meso-2,6-Diaminoheptanedioate + H+ => CO2 + L-Lysine in the cytosol. Diaminopimelate decarboxylase (EC 4.1.1.20), encoded by JX_bin_31_GM001594. Rhea 15101, 15102; KEGG R00451; MetaNetX MNXR97141.
- L-Homoserine + Nicotinamide adenine dinucleotide phosphate <=> L-Aspartate 4-semialdehyde + H+ + Nicotinamide adenine dinucleotide phosphate - reduced in the cytosol. Homoserine dehydrogenase (NADPH) (EC 1.1.1.3), encoded by JX_bin_31_GM000102. Rhea 15761, 15762; KEGG R01775; MetaNetX MNXR100734.
- L-Aspartate 4-semialdehyde + Pyruvate => 2,3-Dihydrodipicolinate + 2 H2O + H+ in the cytosol. Dihydrodipicolinate synthase, encoded by JX_bin_31_GM000259. Rhea 14845, 14846; MetaNetX MNXR125801.
- 2,3-Dihydrodipicolinate + H+ + Nicotinamide adenine dinucleotide phosphate - reduced => Nicotinamide adenine dinucleotide phosphate + 2,3,4,5-Tetrahydrodipicolinate in the cytosol. Dihydrodipicolinate reductase (NADPH) (EC 1.3.1.26), encoded by JX_bin_31_GM000258. MetaNetX MNXR134418.

Genes: JX_bin_31_GM001081, JX_bin_31_GM000260, JX_bin_31_GM001594, JX_bin_31_GM001165, JX_bin_31_GM000258, JX_bin_31_GM000259, JX_bin_31_GM000102

Subsystem: Threonine and Lysine Metabolism